Nucleotide interconversion in Streptococcus agalactiae GD201008 001
Subsystem of AGORA2 Streptococcus agalactiae GD201008 001, a genome-scale metabolic model of Streptococcus agalactiae GD201008 001, version 2.01. It holds 70 reactions and 50 genes.

reaction | equation | compartment | EC | gene rule | PMID
23PDE2: 2,3-Cyclic UMP 3-nucleotidohydrolase | 2,3-cyclic UMP(1-) + H2O => 3-UMP(2-) + H+ | cytosol | 3.1.4.16 | A964_RS09210 or WP_000033928.1 | -
23PDE4: 2,3-Cyclic CMP 3-nucleotidohydrolase | 2,3-Cyclic CMP + H2O => 3-cmp + H+ | cytosol | 3.1.4.16 | A964_RS09210 or WP_000033928.1 | -
23PDE7: 2,3-Cyclic AMP 3-nucleotidohydrolase | 2,3-Cyclic AMP + H2O => 3-AMP(2-) + H+ | cytosol | 3.1.4.16 | WP_000033928.1 or A964_RS09210 | -
23PDE9: 2,3-Cyclic GMP 3-nucleotidohydrolase | 2,3-Cyclic GMP + H2O => 3-GMP + H+ | cytosol | 3.1.4.16 | WP_000033928.1 or A964_RS09210 | -
ADK1: Adenylate Kinase | AMP + ATP <=> 2 ADP | cytosol | 2.7.4.3 | 1203670.3.78_17.peg | -
ADK3: Adentylate Kinase (GTP) | AMP + GTP <=> ADP + GDP | cytosol | 2.7.4.10, 2.7.4.4 | 1203670.3.78_17.peg | -
ADNCYC: Adenylate Cyclase | ATP => 3,5-cyclic AMP(1-) + Diphosphate | cytosol | 4.6.1.1 | (QOR44_RS05475 [WP_000149082.1] or A964_RS05580) or (A964_RS05580 or QOR44_RS05475 [WP_000149082.1]) | -
ADPRDP: ADPribose Diphosphatase | ADPribose + H2O => AMP + 2 H+ + alpha-D-Ribose 5-phosphate | cytosol | 3.6.1.13 | WP_000344993.1 or A964_RS07480 | -
BPNT: 3, 5-Bisphosphate Nucleotidase | H2O + adenosine 3,5-bismonophosphate(4-) => AMP + phosphate | cytosol | 3.1.3.7, 3.1.3.97 | - | -
CYTDK1: ATPcytidine 5-Phosphotransferase | ATP + Cytidine => ADP + CMP + H+ | cytosol | 2.7.1.213, 2.7.1.48 | A964_RS04420 or udk [WP_001227823.1] | -
CYTDK2: cytidine kinase (GTP) | Cytidine + GTP => CMP + GDP + H+ | cytosol | 2.7.1.213, 2.7.1.48 | A964_RS04420 or udk [WP_001227823.1] | -
CYTK1: Cytidylate Kinase (CMP) | ATP + CMP <=> ADP + CDP | cytosol | 2.7.4.14, 2.7.4.25 | WP_001084717.1 or A964_RS06755 | -
ADK5: adenylate kinase (CTP) | AMP + CTP <=> ADP + CDP | cytosol | - | 1203670.3.78_17.peg | -
NDPK3: Nucleoside-Diphosphate Kinase (ATP:CDP) | ATP + CDP <=> ADP + CTP | cytosol | 2.7.4.6 | A964_RS04785 or WP_000438314.1 | -
RNTR3: ribonucleoside-triphosphate reductase (CTP) | CTP + Reduced thioredoxin => dCTP + H2O + Oxidized thioredoxin | cytosol | 1.17.4.2 | A964_RS09835 | -
ADK8: adenylate kinase (dCTP) | AMP + dCTP <=> ADP + dCDP | cytosol | - | 1203670.3.78_17.peg | -
CYTK2: Cytidylate Kinase (dCMP) | ATP + dCMP <=> ADP + dCDP | cytosol | 2.7.4.13, 2.7.4.14, 2.7.4.25 | WP_001084717.1 or A964_RS06755 | -
NDPK7: Nucleoside-Diphosphate Kinase (ATP:dCDP) | ATP + dCDP <=> ADP + dCTP | cytosol | 2.7.4.6 | A964_RS04785 or WP_000438314.1 | -
RNDR3: Ribonucleoside-Diphosphate Reductase (CDP) | CDP + Reduced thioredoxin => dCDP + H2O + Oxidized thioredoxin | cytosol | 1.17.4.1 | (A964_RS02480 or A964_RS04380) and (A964_RS02490 or A964_RS04385) and (A964_RS02485 or A964_RS09215) | -
DURIK1: Deoxyuridine Kinase (ATP:Deoxyuridine) | ATP + Deoxyuridine => ADP + dUMP + H+ | cytosol | 2.7.1.145, 2.7.1.21 | QOR44_RS05390 [WP_000068109.1] or A964_RS05495 | -
TMDS: Thymidylate Synthase | dUMP + 5,10-Methylenetetrahydrofolate => 7,8-Dihydrofolate + dTMP | cytosol | 2.1.1.45 | 1203670.3.1221_20.peg | -
DTMPK: DTMP Kinase | ATP + dTMP => ADP + dTDP | cytosol | 2.7.4.12, 2.7.4.13, 2.7.4.9 | WP_000715592.1 or A964_RS07655 | -
ADK10: adenylate kinase (dTTP) | AMP + dTTP <=> ADP + dTDP | cytosol | - | 1203670.3.78_17.peg | -
NDPK4: Nucleoside-Diphosphate Kinase (ATP:dTDP) | ATP + dTDP <=> ADP + dTTP | cytosol | 2.7.4.6 | A964_RS04785 or WP_000438314.1 | -
URIDK3: ATP:dUMP Phosphotransferase | ATP + dUMP <=> ADP + dUDP | cytosol | 3.2.1.18 | gmk [WP_000003861.1] or A964_RS01890 | -
ADK11: adenylate kinase (dUTP) | AMP + dUTP <=> ADP + dUDP | cytosol | - | 1203670.3.78_17.peg | -
NDPK6: Nucleoside-Diphosphate Kinase (ATP:dUDP) | ATP + dUDP <=> ADP + dUTP | cytosol | 2.7.4.6 | A964_RS04785 or WP_000438314.1 | -
DURIPP: Deoxyuridine Phosphorylase | Deoxyuridine + phosphate <=> 2-Deoxy-D-ribose 1-phosphate + uracil | cytosol | 2.4.2.1, 2.4.2.2, 2.4.2.3, 2.4.2.4 | (A964_RS06015 or A964_RS06025) or (WP_000173383.1 or deoD [WP_000022113.1]) | -
NDPK1: Nucleoside-Diphosphate Kinase (ATP:GDP) | ATP + GDP <=> ADP + GTP | cytosol | 2.7.4.6 | A964_RS04785 or WP_000438314.1 | -
NDPK10: Nucleoside-Diphosphate Kinase (ATP:DIDP) | ATP + dIDP <=> ADP + dITP(4-) | cytosol | 2.7.4.6 | WP_000438314.1 | -
NDPK2: Nucleoside-Diphosphate Kinase (ATP:UDP) | ATP + UDP <=> ADP + UTP | cytosol | 2.7.4.6 | 1203670.3.897_16.peg | -
CTPS1: CTP Synthase (NH3) | ATP + Ammonium + UTP => ADP + CTP + 2 H+ + phosphate | cytosol | 6.3.4.2 | A964_RS00780 or (A964_RS00875 or WP_000514048.1) | -
CYTDK4: UTPcytidine 5-phosphotransferase | Cytidine + UTP => CMP + H+ + UDP | cytosol | 2.7.1.48 | A964_RS04420 or udk [WP_001227823.1] | -
RNTR4: ribonucleoside-triphosphate reductase (UTP) | Reduced thioredoxin + UTP => dUTP + H2O + Oxidized thioredoxin | cytosol | 1.17.4.2 | A964_RS09835 | -
UTPATPT: Uridine triphosphate:AMP phosphotransferase | AMP + UTP <=> ADP + UDP | cytosol | 2.7.4.10 | 1203670.3.78_17.peg | -
NPPH: ATP:nucleoside-phosphate phosphotransferase | ATP + Nucleoside phosphate <=> ADP + Nucleoside diphosphate | cytosol | - | gmk [WP_000003861.1] or A964_RS01890 | -
NTD7: 5-Nucleotidase (AMP) | AMP + H2O => Adenosine + phosphate | cytosol | 3.1.3.5 | A964_RS06485 | -
ADNK1: Adenosine Kinase | Adenosine + ATP => ADP + AMP + H+ | cytosol | 2.7.1.20, 2.7.1.74 | coaE [WP_000930246.1] or A964_RS07255 | -
PUNP1: Purine-Nucleoside Phosphorylase (Adenosine) | Adenosine + phosphate <=> Adenine + alpha-D-Ribose 1-phosphate | cytosol | 2.4.2.1 | (A964_RS06025 or A964_RS06015) or (deoD [WP_000022113.1] or WP_000173383.1) | -
PUNP7: Purine-Nucleoside Phosphorylase (Xanthosine) | phosphate + xanthosine <=> alpha-D-Ribose 1-phosphate + Xanthine | cytosol | 2.4.2.-, 2.4.2.1 | (A964_RS06025 or A964_RS06015) or (deoD [WP_000022113.1] or WP_000173383.1) | -
RNDR1: Ribonucleoside-Diphosphate Reductase (ADP) | ADP + Reduced thioredoxin => dADP + H2O + Oxidized thioredoxin | cytosol | 1.17.4.1 | (A964_RS02485 or A964_RS09215) and (A964_RS04385 or A964_RS02490) and (A964_RS02480 or A964_RS04380) | -
ADK7: adenylate kinase (dATP) | AMP + dATP <=> ADP + dADP | cytosol | - | 1203670.3.78_17.peg | -
GK2: guanylate kinase (GMPdATP) | dATP + GMP <=> dADP + GDP | cytosol | 2.7.4.8 | A964_RS01890 or gmk [WP_000003861.1] | -
NDPK8: Nucleoside-Diphosphate Kinase (ATP:dADP) | ATP + dADP <=> ADP + dATP | cytosol | 2.7.4.6 | A964_RS04785 or WP_000438314.1 | -
r0345: ATP:AMP Phosphotransferase Ec:2.7.4.11 | ATP + dAMP(2-) <=> ADP + dADP | cytosol | 2.7.4.11 | WP_001050421.1 or A964_RS00555 | -
RNDR2: Ribonucleoside-Diphosphate Reductase (GDP) | GDP + Reduced thioredoxin => dGDP + H2O + Oxidized thioredoxin | cytosol | 1.17.4.1 | (A964_RS04385 or A964_RS02490) and (A964_RS09215 or A964_RS02485) and (A964_RS02480 or A964_RS04380) | -
ADK9: adenylate kinase (dGTP) | AMP + dGTP <=> ADP + dGDP | cytosol | - | 1203670.3.78_17.peg | -
DGK1: Deoxyguanylate Kinase (dGMP:ATP) | ATP + dGMP <=> ADP + dGDP | cytosol | 2.7.4.12, 2.7.4.13, 2.7.4.8 | (gmk [WP_000003861.1] or A964_RS01890) or (gmk [WP_000003861.1] or A964_RS01890) | -
NDPK5: Nucleoside-Diphosphate Kinase (ATP:dGDP) | ATP + dGDP <=> ADP + dGTP | cytosol | 2.7.4.6 | A964_RS04785 or WP_000438314.1 | -
NTPTP1: Nucleoside triphosphate tripolyhydrolase | dGTP + H2O => Deoxyguanosine + triphosphate(5-) | cytosol | 3.1.5.1 | A964_RS03040 | -
r0456: ATP:Deoxyguanosine 5-Phosphotransferase | ATP + Deoxyguanosine => ADP + dGMP + H+ | cytosol | 2.7.1.113 | (A964_RS08935 and (A964_RS08935 or WP_000909523.1)) or A964_RS08935 | -
NTD8: 5-Nucleotidase (dGMP) | dGMP + H2O => Deoxyguanosine + phosphate | cytosol | 3.1.3.5, 3.1.3.89 | A964_RS06485 | -
ADK2: adenylate kinase (Inorganic triphosphate) | AMP + triphosphate(5-) <=> ADP + Diphosphate | cytosol | 2.7.4.3 | A964_RS00555 or WP_001050421.1 | -
RNDR4: Ribonucleoside-Diphosphate Reductase (UDP) | Reduced thioredoxin + UDP => dUDP + H2O + Oxidized thioredoxin | cytosol | 1.17.4.1 | (A964_RS04385 or A964_RS02490) and (A964_RS02485 or A964_RS09215) and (A964_RS02480 or A964_RS04380) | -
RNTR1: ribonucleoside-triphosphate reductase (ATP) | ATP + Reduced thioredoxin => dATP + H2O + Oxidized thioredoxin | cytosol | 1.17.4.2 | A964_RS09835 | -
RNTR2: ribonucleoside-triphosphate reductase (GTP) | GTP + Reduced thioredoxin => dGTP + H2O + Oxidized thioredoxin | cytosol | 1.17.4.2 | A964_RS09835 | -
TMDK1: Thymidine Kinase (ATP:Thymidine) | ATP + Thymidine => ADP + dTMP + H+ | cytosol | 2.7.1.145, 2.7.1.21 | A964_RS05495 or QOR44_RS05390 [WP_000068109.1] | -
UMPK: UMP Kinase | ATP + UMP <=> ADP + UDP | cytosol | 2.7.4.14, 2.7.4.22, 2.7.4.4 | (A964_RS00555 or WP_001050421.1) or (gmk [WP_000003861.1] or A964_RS01890) | -
ADSS: Adenylosuccinate Synthase | L-aspartate + GTP + IMP => N6-(1,2-Dicarboxyethyl)-AMP + GDP + 2 H+ + phosphate | cytosol | 6.3.4.4 | 1203670.3.1729.peg | -
CYTDK3: ITPcytidine 5-phosphotransferase | Cytidine + ITP(3-) => CMP + H+ + IDP(3-) | cytosol | 2.7.4.14 | WP_001084717.1 or A964_RS06755 | -
NDPK9: Nucleoside-Diphosphate Kinase (ATP:IDP) | ATP + IDP(3-) <=> ADP + ITP(3-) | cytosol | 2.7.4.6 | A964_RS04785 or WP_000438314.1 | -
DADA: Deoxyadenosine Deaminase | 2-deoxyadenosine + H2O + H+ => Deoxyinosine + Ammonium | cytosol | 3.5.4.4 | WP_000189641.1 or A964_RS03180 | -
DADNK: Deoxyadenosine Kinase | ATP + 2-deoxyadenosine => ADP + dAMP(2-) + H+ | cytosol | 2.7.1.145, 2.7.1.74, 2.7.1.76 | A964_RS08935 and (WP_000909523.1 or A964_RS08935) | -
NTD6: 5-Nucleotidase (dAMP) | dAMP(2-) + H2O => 2-deoxyadenosine + phosphate | cytosol | 3.1.3.5, 3.1.3.89 | A964_RS06485 | -
GK1: Guanylate Kinase (GMP:ATP) | ATP + GMP <=> ADP + GDP | cytosol | 2.7.4.8 | (gmk [WP_000003861.1] or A964_RS01890) or (gmk [WP_000003861.1] or A964_RS01890) | -
GMPR: GMP Reductase | GMP + 2 H+ + NADPH => IMP + NADP+ + Ammonium | cytosol | 1.7.1.7 | 1203670.3.1050.peg | -
IMPD: IMP Dehydrogenase | H2O + IMP + NAD+ => H+ + NADH + Xanthosine 5-phosphate | cytosol | 1.1.1.205 | 1203670.3.1658_19.peg or 1203670.3.937_19.peg | -
GMPS2: GMP Synthase | ATP + L-glutamine + H2O + Xanthosine 5-phosphate => AMP + L-glutamate + GMP + 2 H+ + Diphosphate | cytosol | 6.3.5.2 | 1203670.3.1998_17.peg | -
NTD9: 5-Nucleotidase (GMP) | GMP + H2O => Guanosine + phosphate | cytosol | 3.1.3.5 | A964_RS06485 | -
NTD10: 5-Nucleotidase (XMP) | H2O + Xanthosine 5-phosphate => phosphate + xanthosine | cytosol | 3.1.3.5 | A964_RS06485 | -